Thiamine metabolism in Burkholderia cenocepacia H111
Subsystem of AGORA2 Burkholderia cenocepacia H111, a genome-scale metabolic model of Burkholderia cenocepacia H111, version 2.01. It holds 14 reactions and 19 genes.

1. 4-amino-5-hydroxymethyl-2-methylpyrimidine synthetase
   5-amino-1-(5-phospho-D-ribosyl)imidazole + H2O -> 4-Amino-5-hydroxymethyl-2-methylpyrimidine + glycolaldehyde + 0.5 O2 + phosphate  (cytosol)
   Genes: I35_RS05480

2. hydroxymethylpyrimidine kinase (ATP), EC 2.7.1.49
   4-Amino-5-hydroxymethyl-2-methylpyrimidine + ATP -> 4-Amino-2-methyl-5-phosphomethylpyrimidine + ADP + H+  (cytosol)
   Genes: I35_RS03615 or I35_RS10160

3. phosphomethylpyrimidine kinase, EC 2.7.4.7
   4-Amino-2-methyl-5-phosphomethylpyrimidine + ATP -> 2-Methyl-4-amino-5-hydroxymethylpyrimidine diphosphate + ADP  (cytosol)
   Genes: 1055524.3.3745_18.peg or 1055524.3.6592_18.peg

4. thiamine-phosphate diphosphorylase, EC 2.5.1.3
   2-Methyl-4-amino-5-hydroxymethylpyrimidine diphosphate + 4-Methyl-5-(2-phosphoethyl)-thiazole + H+ -> Diphosphate + Thiamin monophosphate  (cytosol)
   Genes: I35_RS01510

5. Thiamin Phosphatase, EC 3.1.3.1, 3.1.3.100, 3.1.3.2
   H2O + Thiamin monophosphate -> phosphate + Thiamin  (cytosol)
   Genes: otsB [WP_006488667.1]

6. thiamine kinase, EC 2.7.1.89
   ATP + Thiamin -> ADP + H+ + Thiamin monophosphate  (cytosol)
   Genes: WP_043205825.1

7. thiamine-phosphate kinase, EC 2.7.4.16
   ATP + Thiamin monophosphate -> ADP + Thiamine diphosphate  (cytosol)
   Genes: I35_RS02495 or WP_006496735.1

8. Thiamine-phosphate diphosphorylase
   2-Methyl-4-amino-5-hydroxymethylpyrimidine diphosphate + 4-Methyl-5-[2-(phosphonooxy)ethyl]-1,3-thiazole-2-carboxylate + 2 H+ <-> CO2 + Diphosphate + Thiamin monophosphate  (cytosol)
   Genes: 1055524.3.419_5.peg

9. 4-amino-2-methyl-5-phosphomethylpyrimidine synthetase
   5-amino-1-(5-phospho-D-ribosyl)imidazole + H2O + NAD+ -> 4-Amino-2-methyl-5-phosphomethylpyrimidine + 2 Formate + 3 H+ + NADH  (cytosol)

10. 4-amino-2-methyl-5-phosphomethylpyrimidine synthetase
   5-amino-1-(5-phospho-D-ribosyl)imidazole + S-Adenosyl-L-methionine -> 4-Amino-2-methyl-5-phosphomethylpyrimidine + carbon monoxide + 5-Deoxyadenosine + Formate + 2 H+ + L-methionine  (cytosol)
   Genes: 1055524.3.5298_16.peg

11. Glycine oxidase, EC 1.4.3.19
   Glycine + O2 -> Hydrogen peroxide + Iminoglycine  (cytosol)
   Genes: 1055524.3.422.peg

12. Thiazole synthase
   1-deoxy-D-xylulose 5-phosphate + Iminoglycine + Thiocarboxy-[ThiS protein] <-> 2-[(2R,5Z)-2-Carboxy-4-methylthiazol-5(2H)-ylidene]ethyl phosphate + 2 H2O + H+ + [ThiS protein]  (cytosol)
   Genes: 1055524.3.420.peg

13. Glycine oxidase, EC 1.4.3.19, 1.4.3.3
   Glycine + H2O + O2 -> glyoxylate + Hydrogen peroxide + Ammonium  (cytosol)
   Genes: I35_RS01495

14. thiazole phosphate synthesis
   ATP + L-cysteine + 1-deoxy-D-xylulose 5-phosphate + L-tyrosine -> 4-Hydroxy-benzyl alcohol + 4-Methyl-5-(2-phosphoethyl)-thiazole + L-alanine + AMP + CO2 + H2O + H+ + Diphosphate  (cytosol)
   Genes: I35_RS01500 and (I35_RS18375 or I35_RS18745) and unknown gene and I35_RS01505 and unknown genes

Genes: I35_RS05480, 1055524.3.5298_16.peg, 1055524.3.420.peg, 1055524.3.422.peg, I35_RS01495, I35_RS03615, I35_RS10160, 1055524.3.3745_18.peg, 1055524.3.6592_18.peg, otsB, I35_RS01500, I35_RS18375, I35_RS18745, I35_RS01505, WP_043205825.1, I35_RS02495, WP_006496735.1, I35_RS01510, 1055524.3.419_5.peg